One subsystem of 1196189.3 (emmamglass/PATHGENN), a genome-scale metabolic model of Listeria monocytogenes serotype 1/2a str. 10-1046: 13 reactions and 13 genes.
The model file names no subsystems; reactions are grouped by the subsystem or pathway that their identifiers have in BiGG, VMH, KEGG or MetaCyc, so a group may be only a fragment of its pathway.
Identifiers like lmo:lmo1985 are KEGG genes, often of other species, which seem to stand in for this genome's matching genes.

- 2 Pyruvate + H+ => ALCTT + CO2 in the cytosol. Acetolactate Synthase (EC 2.2.1.6), encoded by lmo:lmo1985 or lmn:LM5578_2208 or lmn:LM5578_2185.
- NADPH + H+ + ALCTT <=> 2,3-Dihydroxy-isovalerate + NADP in the cytosol. 2,3-Dihydroxy-3-Methylbutanoate:Nadp+ Oxidoreductase (Isomerizing) (EC 1.1.1.86), encoded by lmn:LM5578_2188.
- 2,3-Dihydroxy-isovalerate => H2O + 3-Methyl-2-oxobutanoate in the cytosol. 2,3-Dihydroxy-3-methylbutanoate hydro-lyase (EC 4.2.1.9), encoded by lmn:LM5578_2184.
- 3-Methyl-2-oxobutanoate + 5-10-Methylenetetrahydrofolate + H2O <=> Tetrahydrofolate + 2-Dehydropantoate in the cytosol. 3-CH3-2-OXOBUTANOATE-OH-CH3-XFER-RXN (EC 2.1.2.11), encoded by lmo:lmo1902.
- NADP + Pantoate <=> NADPH + H+ + 2-Dehydropantoate in the cytosol. (R)-Pantoate:NADP+ 2-oxidoreductase (EC 1.1.1.169), encoded by lmn:LM5578_2248.
- Pantetheine + ATP <=> Phosphopantetheine + ADP + H+ in the cytosol. ATP:pantothenate 4'-phosphotransferase (EC 2.7.1.33, 2.7.1.34), encoded by lmo:lmo0922 or lmn:LM5578_2797.
- Phosphopantetheine + ATP => Dephospho-CoA + PPi in the cytosol. Pantetheine-Phosphate Adenylyltransferase (EC 2.7.7.3), encoded by lmn:LM5578_2253.
- ATP + Dephospho-CoA => ADP + CoA + H+ in the cytosol. Dephospho-Coa Kinase (EC 2.7.1.24), encoded by lmo:lmo1563.
- ATP + PAN <=> 4-phosphopantothenate + ADP + H+ in the cytosol. ATP:pantothenate 4'-phosphotransferase (EC 2.7.1.33), encoded by lmo:lmo0922 or lmn:LM5578_2797.
- 4-phosphopantothenate + CTP + L-Cysteine => PPi + CMP + 2 H+ + (R)-4'-Phosphopantothenoyl-L-cysteine in the cytosol. (R)-4'-Phosphopantothenate:L-Cysteine Ligase (EC 6.3.2.5), encoded by lmn:LM5578_2027.
- N-Pantothenoylcysteine + ATP <=> (R)-4'-Phosphopantothenoyl-L-cysteine + ADP + H+ in the cytosol. ATP:pantothenate 4'-phosphotransferase (EC 2.7.1.33), encoded by lmo:lmo0922 or lmn:LM5578_2797.
- (R)-4'-Phosphopantothenoyl-L-cysteine + H+ => CO2 + Phosphopantetheine in the cytosol. N-[(R)-4'-Phosphopantothenoyl]-L-cysteine carboxy-lyase (EC 4.1.1.36), encoded by lmn:LM5578_2027.
- apo-ACP + CoA <=> Adenosine 3-5-bisphosphate + ACP in the cytosol. CoA:apo-[acyl-carrier-protein] pantetheinephosphotransferase (EC 2.7.8.-, 2.7.8.7), encoded by lmo:lmo0885.

Subsystem: Pantothenate and CoA biosynthesis